Cardiolipin Biosynthesis CL(16:0/22:5(7Z,10Z,13Z,16Z,19Z)/16:0/22:6(4Z,7Z,10Z,13Z,16Z,19Z)) (SMP0068849, PW069862)

Organism: Mus musculus
Category: Metabolic

Steps:
1. NADH + Dihydroxyacetone phosphate + Hydrogen Ion => NAD + Glycerol 3-phosphate; catalysed by Glycerol-3-phosphate dehydrogenase [NAD(+)], cytoplasmic (Gpd1)
2. Palmityl-CoA + Glycerol 3-phosphate => Coenzyme A + LPA(16:0/0:0); catalysed by Glycerol-3-phosphate acyltransferase 1, mitochondrial (Gpam)
3. Clupanodonoyl-CoA + LPA(16:0/0:0) => Coenzyme A + PA(16:0/22:5(7Z,10Z,13Z,16Z,19Z)); catalysed by 1-acyl-sn-glycerol-3-phosphate acyltransferase epsilon (Agpat5)
4. Transport: PA(16:0/22:5(7Z,10Z,13Z,16Z,19Z)) [Mitochondrial Outer Membrane] => PA(16:0/22:5(7Z,10Z,13Z,16Z,19Z)) [Mitochondrial Inner Membrane]
5. PA(16:0/22:5(7Z,10Z,13Z,16Z,19Z)) + Cytidine triphosphate => CDP-DG(16:0/22:5(7Z,10Z,13Z,16Z,19Z)) + Pyrophosphate; catalysed by Phosphatidate cytidylyltransferase 2 (Cds2); EC 2.7.7.41
6. CDP-DG(16:0/22:5(7Z,10Z,13Z,16Z,19Z)) + Glycerol 3-phosphate => Cytidine monophosphate + PGP(16:0/22:5(7Z,10Z,13Z,16Z,19Z)); catalysed by CDP-diacylglycerol--glycerol-3-phosphate 3-phosphatidyltransferase, mitochondrial (Pgs1); EC 2.7.8.5
7. Water + PGP(16:0/22:5(7Z,10Z,13Z,16Z,19Z)) => PG(16:0/22:5(7Z,10Z,13Z,16Z,19Z)) + Phosphate; catalysed by Phosphatidylglycerophosphatase and protein-tyrosine phosphatase 1 (Ptpmt1)
8. CDP-DG(16:0/22:6(4Z,7Z,10Z,13Z,16Z,19Z)) + PG(16:0/22:5(7Z,10Z,13Z,16Z,19Z)) => CL(16:0/22:5(7Z,10Z,13Z,16Z,19Z)/16:0/22:6(4Z,7Z,10Z,13Z,16Z,19Z)) + Cytidine monophosphate; catalysed by Cardiolipin synthase (CMP-forming) (Crls1)

Linked pathways:
Glycolysis via Dihydroxyacetone phosphate

Proteins:
Glycerol-3-phosphate acyltransferase 1, mitochondrial (Gpam, Q61586); Phosphatidylglycerophosphatase and protein-tyrosine phosphatase 1 (Ptpmt1, Q66GT5); CDP-diacylglycerol--glycerol-3-phosphate 3-phosphatidyltransferase, mitochondrial (Pgs1, Q8BHF7); Phosphatidate cytidylyltransferase 2 (Cds2, Q99L43); 1-acyl-sn-glycerol-3-phosphate acyltransferase epsilon (Agpat5, Q9D1E8); Cardiolipin synthase (CMP-forming) (Crls1, Q80ZM8); Glycerol-3-phosphate dehydrogenase [NAD(+)], cytoplasmic (Gpd1, P13707)

Metabolites:
CDP-DG(16:0/22:5(7Z,10Z,13Z,16Z,19Z)); CDP-DG(16:0/22:6(4Z,7Z,10Z,13Z,16Z,19Z)); CL(16:0/22:5(7Z,10Z,13Z,16Z,19Z)/16:0/22:6(4Z,7Z,10Z,13Z,16Z,19Z)); Clupanodonoyl-CoA; Coenzyme A; Cytidine monophosphate; Cytidine triphosphate; Dihydroxyacetone phosphate; Glycerol 3-phosphate; Hydrogen Ion; LPA(16:0/0:0); NAD; NADH; PA(16:0/22:5(7Z,10Z,13Z,16Z,19Z)); PG(16:0/22:5(7Z,10Z,13Z,16Z,19Z)); PGP(16:0/22:5(7Z,10Z,13Z,16Z,19Z)); Palmityl-CoA; Phosphate; Pyrophosphate; Water

Summary:
Cardiolipin (CL) is an important component of the inner mitochondrial membrane where it constitutes about 20% of the total lipid composition. It is essential for the optimal function of numerous enzymes that are involved in mitochondrial energy metabolism (Wikipedia). Cardiolipin biosynthesis occurs mainly in the mitochondria, but there also exists an alternative synthesis route for CDP-diacylglycerol that takes place in the endoplasmic reticulum. This second route may supplement this pathway. All membrane-localized enzymes are coloured dark green in the image. First, dihydroxyacetone phosphate (or glycerone phosphate) from glycolysis is used by the cytosolic enzyme glycerol-3-phosphate dehydrogenase [NAD(+)] to synthesize sn-glycerol 3-phosphate. Second, the mitochondrial outer membrane enzyme glycerol-3-phosphate acyltransferase esterifies an acyl-group to the sn-1 position of sn-glycerol 3-phosphate to form 1-acyl-sn-glycerol 3-phosphate (lysophosphatidic acid or LPA). Third, the enzyme 1-acyl-sn-glycerol-3-phosphate acyltransferase converts LPA into phosphatidic acid (PA or 1,2-diacyl-sn-glycerol 3-phosphate) by esterifying an acyl-group to the sn-2 position of the glycerol backbone. PA is then transferred to the inner mitochondrial membrane to continue cardiolipin synthesis. Fourth, magnesium-dependent phosphatidate cytidylyltransferase catalyzes the conversion of PA into CDP-diacylglycerol. Fifth, CDP-diacylglycerol--glycerol-3-phosphate 3-phosphatidyltransferase synthesizes phosphatidylglycerophosphate (PGP). Sixth, phosphatidylglycerophosphatase and protein-tyrosine phosphatase dephosphorylates PGP to form phosphatidylglycerol (PG). Last, cardiolipin synthase catalyzes the synthesis of cardiolipin by transferring a phosphatidyl group from a second CDP-diacylglycerol to PG. It requires a divalent metal cation cofactor.